Transport, extracellular in an organism or community that the file does not name
Subsystem of SRR9222138.asm1 (Gibbons-Lab/2021_microbiome_course_data), a genome-scale metabolic model of an organism or community that the file does not name. It holds 42 reactions and 26 genes.
The model file names no subsystems; reactions are grouped by the subsystem or pathway that their identifiers have in BiGG, VMH, KEGG or MetaCyc, so a group may be only a fragment of its pathway.

1. L arabinitol transport via passive diffusion
   L Arabinitol [extracellular space] <=> L Arabinitol [cytosol]

2. Acetaldehyde reversible transport
   Acetaldehyde [extracellular space] <=> Acetaldehyde [cytosol]
   Genes: none (spontaneous)

3. Transport of N-Acetyl-L-Glutamate, Diffusion
   N-Acetyl-L-glutamate [cytosol] <=> N-Acetyl-L-glutamate [extracellular space]

4. L alanine reversible transport via proton symport
   L-Alanine [extracellular space] + H+ [extracellular space] => L-Alanine [cytosol] + H+ [cytosol]
   Genes: k141_19_40

5. Alanine-Sodium symporter
   L-Alanine [extracellular space] + Sodium [extracellular space] => L-Alanine [cytosol] + Sodium [cytosol]
   Genes: k141_101_118 or k141_19_35 or k141_19_40 or k141_75_24

6. L arganine reversible transport via proton symport
   L-Arginine [extracellular space] + H+ [extracellular space] => L-Arginine [cytosol] + H+ [cytosol]
   Genes: k141_101_118

7. ARGtiDF
   L-Arginine [extracellular space] <=> L-Arginine [cytosol]
   Genes: k141_101_118

8. L-asparagine transport in via sodium symport
   L-Asparagine [extracellular space] + Sodium [extracellular space] => L-Asparagine [cytosol] + Sodium [cytosol]
   Genes: k141_19_35

9. Benzoate transport (diffusion)
   Benzoate [extracellular space] <=> Benzoate [cytosol]
   Genes: none (spontaneous)

10. CAATPS
   ATP [cytosol] + 2 Calcium [cytosol] + H2O [cytosol] => ADP [cytosol] + 2 Calcium [extracellular space] + H+ [extracellular space] + Phosphate [cytosol]
   Genes: k141_82_218

11. CO2 transporter via diffusion
   CO2 [extracellular space] <=> CO2 [cytosol]
   Genes: k141_111_94 (can also be spontaneous)

12. Cytidine transport in via sodium symport
   Cytidine [extracellular space] + Sodium [extracellular space] => Cytidine [cytosol] + Sodium [cytosol]
   Genes: k141_111_84

13. Deoxyadenosine transport in via proton symport
   Deoxyadenosine [extracellular space] + H+ [extracellular space] => Deoxyadenosine [cytosol] + H+ [cytosol]
   Genes: k141_111_84

14. Deoxycytidine transport in via proton symport
   Deoxycytidine [extracellular space] + H+ [extracellular space] => Deoxycytidine [cytosol] + H+ [cytosol]
   Genes: k141_111_84

15. Deoxyribose transport via ABC system
   ATP [cytosol] + Deoxyribose [extracellular space] + H2O [cytosol] => ADP [cytosol] + Deoxyribose [cytosol] + H+ [cytosol] + Phosphate [cytosol]
   Genes: k141_129_137

16. Deoxyuridine transport in via proton symport
   Deoxyuridine [extracellular space] + H+ [extracellular space] => Deoxyuridine [cytosol] + H+ [cytosol]
   Genes: k141_111_84

17. Iron  II  transport
   Fe2+ [extracellular space] => Fe2+ [cytosol]
   Genes: k141_131_41 or k141_139_11 or k141_139_115 or k141_20_20 or k141_47_43

18. D-glucose transport in via proton symport
   D-Glucose [extracellular space] + H+ [extracellular space] => D-Glucose [cytosol] + H+ [cytosol]
   Genes: k141_47_18

19. Glyceraldehyde facilitated diffusion
   D-Glyceraldehyde [extracellular space] <=> D-Glyceraldehyde [cytosol]
   Genes: k141_111_94

20. Glycerol transport via channel
   Glycerol [cytosol] <=> Glycerol [extracellular space]
   Genes: k141_111_94

21. Glycine reversible transport via proton symport
   Glycine [extracellular space] + H+ [extracellular space] => Glycine [cytosol] + H+ [cytosol]
   Genes: k141_19_40

22. Glycine transport via sodium symport
   Glycine [extracellular space] + Sodium [extracellular space] => Glycine [cytosol] + Sodium [cytosol]
   Genes: k141_19_35 or k141_75_24

23. Guanine transport
   Guanine [extracellular space] <=> Guanine [cytosol]
   Genes: k141_20_10

24. H2O transport via diffusion
   H2O [extracellular space] <=> H2O [cytosol]
   Genes: k141_111_94 (can also be spontaneous)

25. Potassium reversible transport  via proton symport
   H+ [extracellular space] + Potassium [extracellular space] => H+ [cytosol] + Potassium [cytosol]
   Genes: k141_34_63

26. Lactose transport via proton symport
   H+ [extracellular space] + Lactose [extracellular space] => H+ [cytosol] + Lactose [cytosol]

27. LYStiDF
   L-Lysine [extracellular space] <=> L-Lysine [cytosol]
   Genes: k141_101_118

28. D mannose transport in via proton symport
   H+ [extracellular space] + D-Mannose [extracellular space] => H+ [cytosol] + D-Mannose [cytosol]
   Genes: k141_34_59

29. Sodium proton antiporter  HNA is 11
   H+ [extracellular space] + Sodium [cytosol] => H+ [cytosol] + Sodium [extracellular space]
   Genes: k141_126_74 or k141_126_75 or k141_17_33 or k141_31_24 or k141_32_6 or k141_76_71

30. NO transport (diffusion)
   Nitric oxide [extracellular space] <=> Nitric oxide [cytosol]

31. Octadecenoate  n C181  transport in via uniport
   Octadecenoate (n-C18:1) [extracellular space] <=> Octadecenoate (n-C18:1) [cytosol]

32. Ornithine transport via diffusion
   Ornithine [extracellular space] <=> Ornithine [cytosol]
   Genes: k141_101_118

33. Phenylacetaldehyde transport  extracellular
   Phenylacetaldehyde [cytosol] <=> Phenylacetaldehyde [extracellular space]

34. Heme transport
   Protoheme [extracellular space] <=> Protoheme [cytosol]

35. L proline reversible transport via proton symport
   H+ [extracellular space] + L-Proline [extracellular space] => H+ [cytosol] + L-Proline [cytosol]
   Genes: k141_136_16

36. Succinate transport via proton symport
   H+ [extracellular space] + Succinate [extracellular space] => H+ [cytosol] + Succinate [cytosol]
   Genes: k141_129_83

37. Thymidine transport in via sodium symport
   Sodium [extracellular space] + Thymidine [extracellular space] => Sodium [cytosol] + Thymidine [cytosol]
   Genes: k141_111_84

38. Thymine reversible transport via facilated diffusion
   Thymine [extracellular space] <=> Thymine [cytosol]
   Genes: k141_20_10

39. Uracil transport via facilated diffusion
   Uracil [extracellular space] <=> Uracil [cytosol]
   Genes: k141_20_10

40. Urea transport via facilitate diffusion
   Urea [extracellular space] <=> Urea [cytosol]
   Genes: k141_111_94

41. Uridine transport in via proton symport
   H+ [extracellular space] + Uridine [extracellular space] => H+ [cytosol] + Uridine [cytosol]
   Genes: k141_111_84

42. D xylose reversible transport
   D-Xylose [extracellular space] <=> D-Xylose [cytosol]
   Genes: k141_47_66